One subsystem of Treg_SpecificModel_matlab (HelikarLab/COMO), a genome-scale metabolic model of Homo sapiens: 1582 reactions and 213 genes (part 5 of 12).

- 2-Hydroxyestradiol [cytoplasm] + ATP [cytoplasm] + H2O [cytoplasm] → 2-Hydroxyestradiol [extracellular] + ADP [cytoplasm] + H+ [cytoplasm] + Orthophosphate [cytoplasm]. Transport of 2-Hydroxyestradiol-17Beta, Extracellular, encoded by ABCB1. Our studies indicate that several sex-steroid hormones are substrates for P-gp-mediated transport and are also able to induce P-gp expression at both the protein and mRNA level in vitro. Stimulation of P-gp ATPase catalytic activity by steroid hormones was also observed, suggesting physical interactions and identifying a need for further investigations to understand the in vivo effects of endogenous and synthetic steroid hormones on the expression and function of P-gp.
- 2-Methoxyestradiol-17Beta [cytoplasm] + ATP [cytoplasm] + H2O [cytoplasm] → 2-Methoxyestradiol-17Beta [extracellular] + ADP [cytoplasm] + H+ [cytoplasm] + Orthophosphate [cytoplasm]. Transport of 2-Methoxyestradiol-17Beta, Extracellular, encoded by ABCB1. Our studies indicate that several sex-steroid hormones are substrates for P-gp-mediated transport and are also able to induce P-gp expression at both the protein and mRNA level in vitro. Stimulation of P-gp ATPase catalytic activity by steroid hormones was also observed, suggesting physical interactions and identifying a need for further investigations to understand the in vivo effects of endogenous and synthetic steroid hormones on the expression and function of P-gp.
- ATP [cytoplasm] + H2O [cytoplasm] + Taurodeoxycholic Acid [cytoplasm] → ADP [cytoplasm] + H+ [cytoplasm] + Orthophosphate [cytoplasm] + Taurodeoxycholic Acid [extracellular]. Transport of Taurodeoxycholate, encoded by ABCB11 or ABCC3 or ABCC11. ABC transport for bile acids
- Uroporphyrin I [cytoplasm] ⇌ Uroporphyrin I [extracellular]. Assumed Passive Diffusion into Extracellular Space, no gene assigned. no evidence found for specific transporter
- Lipoxin A4 [cytoplasm] + H+ [cytoplasm] ⇌ Lipoxin A4 [extracellular] + H+ [extracellular]. Transport of Lipoxin A4, Proton Symport, no gene assigned. This influx was sensitive to a number of anionic inhibitors, including 3,5-diiodosalicylic acid (K0.5 12 microM), pentachlorophenol (K0.5 25 microM), alpha-cyano-beta-(1-phenylindol-3-yl) acrylic acid, and the organomercurial agents mersalyl (K0.5 110 microM) and p-hydroxy-mercuribenzoate. Influx, which was Na+ and membrane voltage independent, exhibited a striking dependence on pH (negative log of dissociation 5.9), results compatible with an H+ + LXA4 anion cotransport system. The LXA4 carrier did not appear to interact with arachidonic acid, prostaglandin E2, 15(S)-hydroxy-(5Z,8Z,11Z,13E)-e
- Lipoxin B4 [cytoplasm] + H+ [cytoplasm] ⇌ Lipoxin B4 [extracellular] + H+ [extracellular]. Transport of Lipoxin B4, Proton Symport, no gene assigned. This influx was sensitive to a number of anionic inhibitors, including 3,5-diiodosalicylic acid (K0.5 12 microM), pentachlorophenol (K0.5 25 microM), alpha-cyano-beta-(1-phenylindol-3-yl) acrylic acid, and the organomercurial agents mersalyl (K0.5 110 microM) and p-hydroxy-mercuribenzoate. Influx, which was Na+ and membrane voltage independent, exhibited a striking dependence on pH (negative log of dissociation 5.9), results compatible with an H+ + LXA4 anion cotransport system. The LXA4 carrier did not appear to interact with arachidonic acid, prostaglandin E2, 15(S)-hydroxy-(5Z,8Z,11Z,13E)-e
- (-)-Salsolinol [cytoplasm] ⇌ (-)-Salsolinol [extracellular]. Facilitated Diffusion Through Uniport Oct2 into Extracellular Space (EC 3.6.3.44), encoded by SLC22A2. evidence for uptake in kidney and neuroblastoma cells by the OCT2 transporter (encoded by solute carrier (SLC) 22A2 gene)
- Picolinic Acid [cytoplasm] ⇌ Picolinic Acid [extracellular]. Assumed Passive Diffusion into Extracellular Space, no gene assigned. no evidence found for specific transporter
- Anandamide [cytoplasm] ⇌ Anandamide [extracellular]. Transport of Anandamide, Diffusion, no gene assigned. Anandamide (AEA) uptake has been described over the last decade to occur by facilitated diffusion, but a protein has yet to be isolated.
- 2-Arachidonoylglycerol [cytoplasm] ⇌ 2-Arachidonoylglycerol [extracellular]. Assumed Passive Diffusion into Extracellular Space, no gene assigned. Passive endocannabinoid membrane transporter (EMT) is likely but not identified. Efficient uptake of these lipids may involve rate-limited simple diffusion, uptake through a putative membrane transporter, or lipid raft-mediated endocytosis depending upon the cell type.
- 5,6-Epoxy-8,11,14-eicosatrienoic Acid [cytoplasm] + ATP [cytoplasm] + H2O [cytoplasm] → 5,6-Epoxy-8,11,14-eicosatrienoic Acid [extracellular] + ADP [cytoplasm] + H+ [cytoplasm] + Orthophosphate [cytoplasm]. Transport of 5, 6-EET, Active Transport, no gene assigned. Energy required for efflux of long chain fatty acids. We surmised that E. coli already possesses the ability to secrete FFA via native drug efflux pumps or other transport machinery and sought to identify the genes responsible in this study such that they could be overexpressed to allow improved production of FFA.
- 5,6-Epoxy-8,11,14-eicosatrienoic Acid [cytoplasm] ⇌ 5,6-Epoxy-8,11,14-eicosatrienoic Acid [extracellular]. Transport of 5, 6-EET, Diffusion, no gene assigned. no evidence for such reaction,diffusion is assumed.
- 8,9-Epoxyeicosatrienoic Acid [cytoplasm] ⇌ 8,9-Epoxyeicosatrienoic Acid [extracellular]. Transport of 8, 9-EET, Diffusion, no gene assigned. no evidence for such reaction,diffusion is assumed.
- 8,9-Epoxyeicosatrienoic Acid [cytoplasm] + ATP [cytoplasm] + H2O [cytoplasm] → 8,9-Epoxyeicosatrienoic Acid [extracellular] + ADP [cytoplasm] + H+ [cytoplasm] + Orthophosphate [cytoplasm]. Transport of 8, 9-EET, Active Transport, no gene assigned. Energy required for efflux of long chain fatty acids. We surmised that E. coli already possesses the ability to secrete FFA via native drug efflux pumps or other transport machinery and sought to identify the genes responsible in this study such that they could be overexpressed to allow improved production of FFA.
- 9,10-Epoxyoctadecenoic acid (9(10)-EpOME) [cytoplasm] + ATP [cytoplasm] + H2O [cytoplasm] → 9,10-Epoxyoctadecenoic acid (9(10)-EpOME) [extracellular] + ADP [cytoplasm] + H+ [cytoplasm] + Orthophosphate [cytoplasm]. Transport of 9 (10)-Epome, Active Transport, no gene assigned. Energy required for efflux of long chain fatty acids. We surmised that E. coli already possesses the ability to secrete FFA via native drug efflux pumps or other transport machinery and sought to identify the genes responsible in this study such that they could be overexpressed to allow improved production of FFA.
- 9,10-Epoxyoctadecenoic acid (9(10)-EpOME) [cytoplasm] ⇌ 9,10-Epoxyoctadecenoic acid (9(10)-EpOME) [extracellular]. Transport of 9 (10)-Epome, Diffusion, no gene assigned. no evidence for such reaction,diffusion is assumed.
- (9Z)-12,13-Epoxyoctadecenoic acid (12(13)-EpOME) [cytoplasm] + ATP [cytoplasm] + H2O [cytoplasm] → (9Z)-12,13-Epoxyoctadecenoic acid (12(13)-EpOME) [extracellular] + ADP [cytoplasm] + H+ [cytoplasm] + Orthophosphate [cytoplasm]. Transport of 12 (13)-Epome, FATP, no gene assigned. Energy required for long chain fatty acid efflux. We surmised that E. coli already possesses the ability to secrete FFA via native drug efflux pumps or other transport machinery and sought to identify the genes responsible in this study such that they could be overexpressed to allow improved production of FFA
- (9Z)-12,13-Epoxyoctadecenoic acid (12(13)-EpOME) [cytoplasm] ⇌ (9Z)-12,13-Epoxyoctadecenoic acid (12(13)-EpOME) [extracellular]. Transport of 12 (13)-Epome, Diffusion, no gene assigned.
- ATP [cytoplasm] + Cholic acid-24glucuronide, CA-24G [cytoplasm] + H2O [cytoplasm] → ADP [cytoplasm] + Cholic acid-24glucuronide, CA-24G [extracellular] + H+ [cytoplasm] + Orthophosphate [cytoplasm]. Glucuronidated bile acid excretion (CA-24G), encoded by (ABCC3) or ABCC2 or (ABCG2). Glucuronidated bile acids in the liver are readily excreted into urine and/or bile. Glucuronidated BAs in the ileocyte and colonocyte are exported across apical membrane by MRP2 or ABCG2 or across the basolateral membrane by MRP3. AH
- Cholic acid-24glucuronide, CA-24G [cytoplasm] ⇌ Cholic acid-24glucuronide, CA-24G [endoplasmic_reticulum]. Glucuronidated Compound Transport (CA-24G), no gene assigned. Based on BILDGLCURtr on VMH, which transports similar compound. AH
- ATP [cytoplasm] + 3,5-Cyclic Adenosine Monophosphate [cytoplasm] + H2O [cytoplasm] → ADP [cytoplasm] + 3,5-Cyclic Adenosine Monophosphate [extracellular] + H+ [cytoplasm] + Orthophosphate [cytoplasm]. CAMP transport (ATP-dependent), encoded by ABCC4 or ABCC5 or ABCC11.
- Carnosine [extracellular] ⇌ Carnosine [cytoplasm]. Transport of Carnosine, no gene assigned.
- Beta-Carotene [extracellular] ⇌ Beta-Carotene [cytoplasm]. Beta-carotene transport via diffusion, no gene assigned.
- Carnosine [extracellular] + H+ [extracellular] → Carnosine [cytoplasm] + H+ [cytoplasm]. Transport of L-Carnosine by the apical PEPT1 amino acid transporters across the brush border cells of the enterocytes of the intestine and renal cells, encoded by SLC15A1. PMID 10330047. PEPT1 appears to transport all di- and tri- peptides across the brush border of the intestinal cells (Sareen S. Gropper, Jack L. Smith, James L. Groff (2009) Advanced nutrition and human metabolism, Wadsworth cengage learning, 5th edition, page 193). PEPT1 is expressed highly in intestinal cells where as PEPT2 is localized to renal cells (PMID: 10330047).
- (-)-Trans-Carveol [extracellular] ⇌ (-)-Trans-Carveol [cytoplasm]. Xenobiotic transport, no gene assigned. unknown mechanism, xenobiotic transport (original and metabolized) NJ
- N-Carbamoyl-L-Aspartate [extracellular] ⇌ N-Carbamoyl-L-Aspartate [cytoplasm]. Transport of N-carbamoyl-L-aspartate, no gene assigned.
- ATP [cytoplasm] + Chenodeoxycholic acid-24glucuronide, CDCA-24G [cytoplasm] + H2O [cytoplasm] → ADP [cytoplasm] + Chenodeoxycholic acid-24glucuronide, CDCA-24G [extracellular] + H+ [cytoplasm] + Orthophosphate [cytoplasm]. Glucuronidated bile acid excretion (CDCA-24G), encoded by (ABCC3) or ABCB11 or ABCC2 or (ABCG2). Glucuronidated bile acids in the liver are readily excreted into urine and/or bile. Glucuronidated BAs in the ileocyte and colonocyte are exported across apical membrane by MRP2 or ABCG2 or across the basolateral membrane by MRP3. AH
- Chenodeoxycholic acid-24glucuronide, CDCA-24G [cytoplasm] ⇌ Chenodeoxycholic acid-24glucuronide, CDCA-24G [endoplasmic_reticulum]. Glucuronidated Compound Transport (CDCA-24G), no gene assigned. Based on BILDGLCURtr on VMH, which transports similar compound. AH
- ATP [cytoplasm] + Chenodeoxycholic acid-3glucuronide, CDCA-3G [cytoplasm] + H2O [cytoplasm] → ADP [cytoplasm] + Chenodeoxycholic acid-3glucuronide, CDCA-3G [extracellular] + H+ [cytoplasm] + Orthophosphate [cytoplasm]. Glucuronidated bile acid excretion (CDCA-3G), encoded by (ABCC3) or ABCB11 or ABCC2 or (ABCG2). Glucuronidated bile acids in the liver are readily excreted into urine and/or bile. Glucuronidated BAs in the ileocyte and colonocyte are exported across apical membrane by MRP2 or ABCG2 or across the basolateral membrane by MRP3. AH
- Chenodeoxycholic acid-3glucuronide, CDCA-3G [cytoplasm] ⇌ Chenodeoxycholic acid-3glucuronide, CDCA-3G [endoplasmic_reticulum]. Glucuronidated Compound Transport (CDCA-3G), no gene assigned. Based on BILDGLCURtr on VMH, which transports similar compound. AH
- Malonic Dialdehyde [cytoplasm] ⇌ Malonic Dialdehyde [extracellular]. Assumed Passive Diffusion into Extracellular Space, no gene assigned. evidence of concentration dependant uptake in fibroblasts of rats
- 6-Oxo-Prostaglandin F1Alpha [endoplasmic_reticulum] ⇌ 6-Oxo-Prostaglandin F1Alpha [cytoplasm]. Transport of 6-Oxo-Prostaglandin F1Alpha, Intracellular, no gene assigned. no evidence for such reaction,diffusion is assumed.
- 5-S-Cysteinyldopa [cytoplasm] ⇌ 5-S-Cysteinyldopa [extracellular]. Transport of 5-S-Cysteinyldopa, no gene assigned.
- 5Beta-Cholestane-3Alpha,7Alpha,12Alpha,24S,25-Pentol [cytoplasm] + ATP [cytoplasm] + H2O [cytoplasm] → 5Beta-Cholestane-3Alpha,7Alpha,12Alpha,24S,25-Pentol [extracellular] + ADP [cytoplasm] + H+ [cytoplasm] + Orthophosphate [cytoplasm]. Transport of 5Beta-Cholestane-3Alpha, 7Alpha, 12Alpha, 24S, 25-Pentol, Active Transport, encoded by ABCB11 or ABCC3 or ABCC11. bile acid transport by ABC transporter
- 8-Dehydrocholesterol [cytoplasm] + ATP [cytoplasm] + H2O [cytoplasm] → 8-Dehydrocholesterol [extracellular] + ADP [cytoplasm] + H+ [cytoplasm] + Orthophosphate [cytoplasm]. Active Transport of 8-Dehydrocholesterol, no gene assigned. no evidence for such reaction, transport mechanism similar to cholesterol is assumed.
- 8-Dehydrocholesterol [cytoplasm] ⇌ 8-Dehydrocholesterol [extracellular]. Transport of 8-Dehydrocholesterol, Diffusion, no gene assigned.
- 17Alpha-Hydroxypregnenolone Sulfate [cytoplasm] + ATP [cytoplasm] + H2O [cytoplasm] → 17Alpha-Hydroxypregnenolone Sulfate [extracellular] + ADP [cytoplasm] + H+ [cytoplasm] + Orthophosphate [cytoplasm]. Transport of 17Alpha-Hydroxypregnenolone Sulfate, Extracellular, encoded by ABCB1. Our studies indicate that several sex-steroid hormones are substrates for P-gp-mediated transport and are also able to induce P-gp expression at both the protein and mRNA level in vitro. Stimulation of P-gp ATPase catalytic activity by steroid hormones was also observed, suggesting physical interactions and identifying a need for further investigations to understand the in vivo effects of endogenous and synthetic steroid hormones on the expression and function of P-gp.
- Homocysteine Thiolactone [cytoplasm] ⇌ Homocysteine Thiolactone [extracellular]. Transport of HomocysteineThiolactone, no gene assigned. Freely diffuses.
- 11-Dehydrothromboxane B2 [cytoplasm] + ATP [cytoplasm] + H2O [cytoplasm] → 11-Dehydrothromboxane B2 [extracellular] + ADP [cytoplasm] + H+ [cytoplasm] + Orthophosphate [cytoplasm]. Transport (ATP-Dependent) into Extracellular Space (EC 3.6.3.44), encoded by ABCC4 or ABCC1.
- N-Acetyl-L-Asparagine [cytoplasm] ⇌ N-Acetyl-L-Asparagine [extracellular]. Transport of N-Acetyl-L-Asparagine, no gene assigned. no evidence for such reaction,diffusion is assumed.
- 9-Cis-Retinoate [cytoplasm] ⇌ 9-Cis-Retinoate [extracellular]. Transport of 9-Cis-Retinoate, no gene assigned. No evidence found for such reaction, so diffusion assumed.
- 4-Hydroxy-2-Nonenal [cytoplasm] + ATP [cytoplasm] + H2O [cytoplasm] → 4-Hydroxy-2-Nonenal [extracellular] + ADP [cytoplasm] + H+ [cytoplasm] + Orthophosphate [cytoplasm]. Transport (ATP-Dependent) into Extracellular Space (EC 3.6.3.44), encoded by ABCC1.
- Beta-Hydroxy-Beta-Methylbutyrate [cytoplasm] ⇌ Beta-Hydroxy-Beta-Methylbutyrate [extracellular]. Transport for Beta-Hydroxy-Beta-Methylbutyrate, no gene assigned. no evidence for such reaction,diffusion is assumed.
- 9,10-Hydroxyoctadec-12(Z)-Enoate [cytoplasm] + ATP [cytoplasm] + H2O [cytoplasm] → 9,10-Hydroxyoctadec-12(Z)-Enoate [extracellular] + ADP [cytoplasm] + H+ [cytoplasm] + Orthophosphate [cytoplasm]. Transport (ATP-Dependent) into Extracellular Space, no gene assigned. Energy required for efflux of long chain fatty acids. We surmised that E. coli already possesses the ability to secrete FFA via native drug efflux pumps or other transport machinery and sought to identify the genes responsible in this study such that they could be overexpressed to allow improved production of FFA.
- 12,13-Hydroxyoctadec-9(Z)-Enoate [cytoplasm] + ATP [cytoplasm] + H2O [cytoplasm] → 12,13-Hydroxyoctadec-9(Z)-Enoate [extracellular] + ADP [cytoplasm] + H+ [cytoplasm] + Orthophosphate [cytoplasm]. Transport (ATP-Dependent) into Extracellular Space, no gene assigned. Energy required for efflux of long chain fatty acids. We surmised that E. coli already possesses the ability to secrete FFA via native drug efflux pumps or other transport machinery and sought to identify the genes responsible in this study such that they could be overexpressed to allow improved production of FFA.
- 6,7-Dihydroxy-1,2,3,4-Tetrahydroisoquinoline [cytoplasm] ⇌ 6,7-Dihydroxy-1,2,3,4-Tetrahydroisoquinoline [extracellular]. Transport of 6, 7-Dihydroxy-1, 2, 3, 4-Tetrahydroisoquinoline, no gene assigned. It is found in urine so it should be transported.
- 5Alpha-Androstane-3Alpha,17Beta-Diol [cytoplasm] + ATP [cytoplasm] + H2O [cytoplasm] → 5Alpha-Androstane-3Alpha,17Beta-Diol [extracellular] + ADP [cytoplasm] + H+ [cytoplasm] + Orthophosphate [cytoplasm]. Transport of 5Alpha-Androstane-3Alpha, 17Beta-Diol, Extracellular, encoded by ABCB1. Our studies indicate that several sex-steroid hormones are substrates for P-gp-mediated transport and are also able to induce P-gp expression at both the protein and mRNA level in vitro. Stimulation of P-gp ATPase catalytic activity by steroid hormones was also observed, suggesting physical interactions and identifying a need for further investigations to understand the in vivo effects of endogenous and synthetic steroid hormones on the expression and function of P-gp.
- Allopregnanolone [cytoplasm] + ATP [cytoplasm] + H2O [cytoplasm] → Allopregnanolone [extracellular] + ADP [cytoplasm] + H+ [cytoplasm] + Orthophosphate [cytoplasm]. Transport of Allopregnanolone, Extracellular, encoded by ABCB1. Our studies indicate that several sex-steroid hormones are substrates for P-gp-mediated transport and are also able to induce P-gp expression at both the protein and mRNA level in vitro. Stimulation of P-gp ATPase catalytic activity by steroid hormones was also observed, suggesting physical interactions and identifying a need for further investigations to understand the in vivo effects of endogenous and synthetic steroid hormones on the expression and function of P-gp.
- 6-Trans-Leukotriene B4 (5S,12R-Dihydroxy-6E,8E,10E,14Z-Eicosatetraenoic Acid) [cytoplasm] + ATP [cytoplasm] + H2O [cytoplasm] → 6-Trans-Leukotriene B4 (5S,12R-Dihydroxy-6E,8E,10E,14Z-Eicosatetraenoic Acid) [extracellular] + ADP [cytoplasm] + H+ [cytoplasm] + Orthophosphate [cytoplasm]. Transport of 6-Trans-Leukotriene B4, Active Transport, no gene assigned. The transport of leukotriene C4 (LTC4) in membrane vesicles prepared from KCP-4 cells was facilitated by an ATP-dependent pump that appeared very similar to the GS-X pump. Transport mechanism similar to LTC4 is assumed.
- 13-Docosenoate [cytoplasm] ⇌ 13-Docosenoate [extracellular]. Ce2512Te, no gene assigned. taken from adipocyte model
- 0.0046 11-Cis-Eicosenoate + 0.0001 10Z-Heptadecenoic Acid + 0.0023 11Z,14Z-Eicosadienoic Acid + 0.0003 11Z,14Z,17Z-Eicosatrienoic Acid + 0.0002 13Z-Eicosenoic Acid + 0.003 13Z-Octadecenoic Acid + 0.0001 13Z,16Z-Docosadienoic Acid + 0.0001 7Z-Octadecenoic Acid + 0.0004 7Z-Tetradecenoic Acid + 0.0001 10Z,13Z,16Z,19Z-Docosatetraenoic Acid + 0.0001 10Z,13Z,16Z-Docosatriynoic Acid + 0.0001 12Z,15Z,18Z,21Z-Tetracosatetraenoic Acid + 0.0001 13Z,16Z,19Z-Docosatrienoic Acid + 0.0045 7Z-Hexadecenoic Acid + 0.0002 8Z,11Z-Eicosadienoic Acid + 0.001 9Z-Eicosenoic Acid + 0.0037 9Z-Heptadecenoic Acid + 0.0001 11Z-Docosenoic Acid + 0.0001 Heneicosanoic Acid + 0.0001 5Z,8Z,11Z-Eicosatrienoic Acid + 0.0001 Nonadecanoic Acid + 0.0001 5Z-Tetradecenoic Acid + 0.0001 Tricosanoic Acid + 0.0001 Tridecanoic Acid + 0.0001 17Z-Hexacosenoic Acid + 0.0008 Adrenic Acid + 0.0009 Arachidic Acid + 0.0051 Arachidonate + 0.0009 Docosapentaenoic Acid + 0.0012 Cervonic Acid, C22:6 N-3 + 0.0001 (4Z,7Z,10Z,13Z,16Z)-Docosa-4,7,10,13,16-Pentaenoic Acid + 0.0061 Dodecanoic Acid + 0.0021 Dihomo-Gamma-Linolenate + 0.0002 13-Docosenoate + 0.0002 Docosanoic Acid + 0.0004 Omega-3-Arachidonic Acid + 0.0001 (9E)-Octadecenoic Acid + 0.2478 Hexadecanoate (N-C16:0) + 0.0395 Hexadecenoate (N-C16:1) + 0.0001 Cerotic Acid + 0.0001 Margaric Acid + 0.0001 Lignocerate + 0.0001 Linoelaidic Acid (All Trans C18:2) + 0.1573 Linoleate + 0.0073 Alpha-Linolenate + 0.0005 Gamma-Linolenate + 0.0001 Nervonic Acid + 0.0613 Octadecanoate (N-C18:0) + 0.383 Octadecenoate (N-C18:1) + 0.0039 Pentadecanoic Acid + 0.0001 Stearidonic Acid C18:4, N-3 + 0.0001 6Z,9Z,12Z,15Z,18Z,21Z-Tetracosahexaenoic Acid + 0.0001 9Z,12Z,15Z,18Z,21Z-Tetracosapentaenoic Acid + 0.0001 6Z,9Z,12Z,15Z,18Z-Tetracosapentaenoic Acid + 0.0001 9Z,12Z,15Z,18Z-Tetracosatetraenoic Acid + 0.0009 Timnodonic Acid C20:5, N-3 + 0.035 Tetradecanoic Acid + 0.0023 9E-Tetradecenoic Acid (N-C14:1) + 0.0204 Vaccenic Acid → Nefa-Blood-Pool-Out in the extracellular. HMR 0016, no gene assigned.
- Quinonoid Dihydrobiopterin [extracellular] ⇌ Quinonoid Dihydrobiopterin [cytoplasm]. Transport by Ent1/Ent2 into Extracellular Space, encoded by SLC29A2 or SLC29A1. PMID 20956085. The molecular basis of BH(2), and BH(4) across the plasma membrane is ENT2. hENT1 could also transport the pterins but less efficiently.  PMID: 20956085"
- O-Methylhippurate [cytoplasm] ⇌ O-Methylhippurate [extracellular]. Transport of O-Methylhippurate, Extracellular, no gene assigned.
- ATP [cytoplasm] + Cis,Cis-11,14-Eicosadienoic Acid [cytoplasm] + H2O [cytoplasm] → ADP [cytoplasm] + Cis,Cis-11,14-Eicosadienoic Acid [extracellular] + H+ [cytoplasm] + Orthophosphate [cytoplasm]. Transport of Cis, Cis-11, 14-Eicosadienoyl Coenzyme A, Active Transport, no gene assigned. energy required for efflux of long chain fatty acids. We surmised that E. coli already possesses the ability to secrete FFA via native drug efflux pumps or other transport machinery and sought to identify the genes responsible in this study such that they could be overexpressed to allow improved production of FFA.
- Cis,Cis-11,14-Eicosadienoic Acid [cytoplasm] ⇌ Cis,Cis-11,14-Eicosadienoic Acid [extracellular]. Transport of Cis, Cis-11, 14-Eicosadienoyl Coenzyme A, Diffusion, no gene assigned. no evidence for such reaction,diffusion is assumed.
- 15-Deoxy-Prostaglandin J2 [cytoplasm] + ATP [cytoplasm] + H2O [cytoplasm] → 15-Deoxy-Prostaglandin J2 [extracellular] + ADP [cytoplasm] + H+ [cytoplasm] + Orthophosphate [cytoplasm]. Transport (ATP-Dependent) into Extracellular Space, encoded by ABCC4 or ABCC1.
- N-Methylsalsolinol [cytoplasm] + H+ [cytoplasm] ⇌ N-Methylsalsolinol [extracellular] + H+ [extracellular]. Transport by Pmat Transporter into Extracellular Space (EC 3.6.3.44), encoded by SLC29A4. evidence for uptake in vitro in kidney cells, probably through the PMAT transporter using proton gradient
- N-Methylsalsolinol [cytoplasm] ⇌ N-Methylsalsolinol [extracellular]. Facilitated Diffusion Through Uniport Oct2 into Extracellular Space, encoded by SLC22A2. evidence for uptake in kidney and neuroblastoma cells by the OCT2 transporter (encoded by solute carrier (SLC) 22A2 gene)
- 5-S-Glutathionyl-Dopamine [cytoplasm] + ATP [cytoplasm] + H2O [cytoplasm] → 5-S-Glutathionyl-Dopamine [extracellular] + ADP [cytoplasm] + H+ [cytoplasm] + Orthophosphate [cytoplasm]. Transport of 5-S-Glutathionyl-Dopamine (EC 3.6.3.44), encoded by RALBP1 or ABCC1. Comound was found in CSF, so it needs to be secreted. Gsh conjugate is transported out the cells and hydrolyzed by ggt and dipeptidases to the corresponding cys-dopamine. RLIP76 (10928) can  catalyze transport of glutathione conjugates. RLIP76 is a multifunctional protein important for utilizing the energy currency adenosine triphosphate to transport various chemical materials outside
- 5-S-Glutathionyl-L-Dopa [cytoplasm] + ATP [cytoplasm] + H2O [cytoplasm] → 5-S-Glutathionyl-L-Dopa [extracellular] + ADP [cytoplasm] + H+ [cytoplasm] + Orthophosphate [cytoplasm]. Transport of 5-S-Glutathionyl-L-Dopa (EC 3.6.3.44), encoded by RALBP1 or ABCC1. Compound was found in CSF, so it needs to be secreted. RLIP76 (10928) and MRP1 (4363) are known by being capable to transport glutathione conjugates.
- 21-Hydroxyallopregnanolone [cytoplasm] + ATP [cytoplasm] + H2O [cytoplasm] → 21-Hydroxyallopregnanolone [extracellular] + ADP [cytoplasm] + H+ [cytoplasm] + Orthophosphate [cytoplasm]. Transport of 21-Hydroxyallopregnanolone, Extracellular, encoded by ABCB1. Our studies indicate that several sex-steroid hormones are substrates for P-gp-mediated transport and are also able to induce P-gp expression at both the protein and mRNA level in vitro. Stimulation of P-gp ATPase catalytic activity by steroid hormones was also observed, suggesting physical interactions and identifying a need for further investigations to understand the in vivo effects of endogenous and synthetic steroid hormones on the expression and function of P-gp.
- 1,2-Dehydrosalsolinol [cytoplasm] ⇌ 1,2-Dehydrosalsolinol [extracellular]. Transport of 6, 7-Dihydroxy-1, 2, 3, 4-Tetrahydroisoquinoline, no gene assigned. It is found in urine so it should be transported
- Peroxynitrite [cytoplasm] ⇌ Peroxynitrite [extracellular]. Peroxynitrite Diffusion, Cytosol, no gene assigned. Small molecule allows diffusion
- Androsterone Sulfate [cytoplasm] ⇌ Androsterone Sulfate [extracellular]. Transport of Androsterone Sulfate, no gene assigned.
- 5-Methoxytryptophol [cytoplasm] ⇌ 5-Methoxytryptophol [extracellular]. 5-Methoxytryptophol Transport, Cytosol, encoded by SLC22A8 or SLC22A6. Greater uptake with OAT1 compared to OAT3. Also knnown as OAT3 (SLC22A8) and OAT1 (SLC22A6). Secretion of CE620 5also occur.
- 5,12,20-Trihete [cytoplasm] + ATP [cytoplasm] + H2O [cytoplasm] → 5,12,20-Trihete [extracellular] + ADP [cytoplasm] + H+ [cytoplasm] + Orthophosphate [cytoplasm]. Transport of 5, 12, 20-Trihete, Active Transport, no gene assigned. The transport of leukotriene C4 (LTC4) in membrane vesicles prepared from KCP-4 cells was facilitated by an ATP-dependent pump that appeared very similar to the GS-X pump. Transport mechanism similar to LTC4 is assumed.
- 15R-Hydroxy-5Z,8Z,11Z,13E,17Z-Eicosapentaenoic Acid [cytoplasm] + ATP [cytoplasm] + H2O [cytoplasm] → 15R-Hydroxy-5Z,8Z,11Z,13E,17Z-Eicosapentaenoic Acid [extracellular] + ADP [cytoplasm] + H+ [cytoplasm] + Orthophosphate [cytoplasm]. Transport of 15(R)-HEPE, Extracellular Space, Active Transport (EC 3.1.2.2), no gene assigned. Energy required for efflux of long chain fatty acids. We surmised that E. coli already possesses the ability to secrete FFA via native drug efflux pumps or other transport machinery and sought to identify the genes responsible in this study such that they could be overexpressed to allow improved production of FFA.
- Leukotriene B5 [cytoplasm] + ATP [cytoplasm] + H2O [cytoplasm] → Leukotriene B5 [extracellular] + ADP [cytoplasm] + H+ [cytoplasm] + Orthophosphate [cytoplasm]. Transport of Leukotriene B5, Active Transport, no gene assigned. The transport of leukotriene C4 (LTC4) in membrane vesicles prepared from KCP-4 cells was facilitated by an ATP-dependent pump that appeared very similar to the GS-X pump. Transport mechanism similar to LTC4 is assumed.
- (+-)-5-Hydroxy-6E,8Z,11Z,14Z,17Z-Eicosapentaenoic Acid [cytoplasm] + ATP [cytoplasm] + H2O [cytoplasm] → (+-)-5-Hydroxy-6E,8Z,11Z,14Z,17Z-Eicosapentaenoic Acid [extracellular] + ADP [cytoplasm] + H+ [cytoplasm] + Orthophosphate [cytoplasm]. Transport (ATP-Dependent) into Extracellular Space, encoded by ABCC4 or ABCC1.
- 18R-Hydroxy-5Z,8Z,11Z,14Z,16E-Eicosapentaenoic Acid [cytoplasm] + ATP [cytoplasm] + H2O [cytoplasm] → 18R-Hydroxy-5Z,8Z,11Z,14Z,16E-Eicosapentaenoic Acid [extracellular] + ADP [cytoplasm] + H+ [cytoplasm] + Orthophosphate [cytoplasm]. Transport (ATP-Dependent) into Extracellular Space (EC 3.6.3.44), encoded by ABCC4 or ABCC1.
- 5,15-Dihydroxyeicosatetraenoic Acid [cytoplasm] + ATP [cytoplasm] + H2O [cytoplasm] → 5,15-Dihydroxyeicosatetraenoic Acid [extracellular] + ADP [cytoplasm] + H+ [cytoplasm] + Orthophosphate [cytoplasm]. Transport (ATP-Dependent) into Extracellular Space (EC 3.6.3.44), encoded by ABCC4 or ABCC1.
- L-Cysteinylglycine [extracellular] + 2 H+ [extracellular] → L-Cysteinylglycine [cytoplasm] + 2 H+ [cytoplasm]. CGLYt3_2_, encoded by SLC15A2.
- 3,5-Cyclic Guanosine Monophosphate [cytoplasm] + ATP [cytoplasm] + H2O [cytoplasm] → 3,5-Cyclic Guanosine Monophosphate [extracellular] + ADP [cytoplasm] + H+ [cytoplasm] + Orthophosphate [cytoplasm]. CGMP transport (ATP-dependent), encoded by ABCC4 or ABCC5 or ABCC11.
- Cholate [extracellular] + 2 Sodium [extracellular] → Cholate [cytoplasm] + 2 Sodium [cytoplasm]. Cholate transport via sodium cotransport, encoded by SLC10A1 or SLC10A2. electrogenic uptake NJ
- H2O + Cholesterol Ester → R Total + Cholesterol + H+ in the extracellular. Hydrolysis of cholesterol ester by cholesterol esterase (EC 3.1.1.13), encoded by LIPA.
- Cholesterol [extracellular] ⇌ Cholesterol [cytoplasm]. r1050, no gene assigned.
- Choline Phosphate [extracellular] ⇌ Choline Phosphate [cytoplasm]. Transport of Choline Phosphate, no gene assigned.
- Cholesterol Sulfate [cytoplasm] → Cholesterol Sulfate [extracellular]. Transport of Cholesterol Sulfate, Extracellular Space, within Lipoproteins, no gene assigned. Lipids, retinyl palmitate, squalene and non-cholesterol sterols were measured at baseline and after 3, 4, 6, 9, 12 and 24 h postprandially in plasma, chylomicron, VLDL and VLDL bottom and, in six randomly chosen subjects, also in IDL, LDL and HDL. In the fasting samples, squalene was mainly transported in LDL and HDL, whereas in squalene-supplemented postprandium most of squalene was carried in the triglyceride-rich lipoproteins. Postprandial squalene and retinyl palmitate curves closely resembled each other. After the squalene-enriched dietary fat load, squalene was significantly increased co
- Citrate [extracellular] + 2 Sodium [extracellular] ⇌ Citrate [cytoplasm] + 2 Sodium [cytoplasm]. Citrate transport via sodium symport, encoded by SLC13A2.
- Citrate [extracellular] + H+ [extracellular] ⇌ Citrate [cytoplasm] + H+ [cytoplasm]. r1088, no gene assigned.
- CO2 [extracellular] ⇌ CO2 [cytoplasm]. CO2 transporter via diffusion, no gene assigned. tv renamed from CO2TPr to CO2t NCD
- Cocaine [extracellular] ⇌ Cocaine [cytoplasm]. Transport of Cocaine, no gene assigned. no evidence found for specific transporter
- Coprostanol [extracellular] + 2 Sodium [extracellular] → Coprostanol [cytoplasm] + 2 Sodium [cytoplasm]. Coprostanol transport via sodium cotransport, encoded by ((SLC10A1)) or ((SLC10A2)). The Na+-taurocholic acid co-transporting polypeptide (NTCP; SLC10A1) is one of the main transporters on the sinusoidal membrane of the hepatocytes. The apical sodium dependent bile acid transporter (ASBT; SLC10A2) is the major transporter on the brush border membrane of  the ileal enterocyte. AH
- Ubiquinone-10 [extracellular] ⇌ Ubiquinone-10 [cytoplasm]. Transport of q10, no gene assigned.
- Core 4 [Golgi] → Core 4 [extracellular]. Core4 (Mucin O-Glycan) Export, no gene assigned. Systematic prediction of health-relevant human-microbial co-metabolism through a computational framework
- Core 5 [Golgi] → Core 5 [extracellular]. Core5 (Mucin O-Glycan) Export, no gene assigned. Systematic prediction of health-relevant human-microbial co-metabolism through a computational framework
- Core 5 [cytoplasm] ⇌ Core 5 [extracellular]. HMR 9660, no gene assigned.
- Core 7 [Golgi] → Core 7 [extracellular]. Core7 (Mucin O-Glycan) Export, no gene assigned. Systematic prediction of health-relevant human-microbial co-metabolism through a computational framework
- Core 7 [cytoplasm] ⇌ Core 7 [extracellular]. HMR 9661, no gene assigned.
- Core 8 [Golgi] → Core 8 [extracellular]. Core8 (Mucin O-Glycan) Export, no gene assigned. Systematic prediction of health-relevant human-microbial co-metabolism through a computational framework
- Core 8 [cytoplasm] ⇌ Core 8 [extracellular]. HMR 9662, no gene assigned.
- Cortisone [cytoplasm] ⇌ Cortisone [extracellular]. Extracellular Transport of Cortisone, no gene assigned.
- Carbon Monoxide [cytoplasm] ⇌ Carbon Monoxide [extracellular]. CO transporter via diffusion, no gene assigned.
- Coumarin [extracellular] ⇌ Coumarin [cytoplasm]. Xenobiotic transport, no gene assigned. unknown mechanism, related cyp P450 metabolism reactions NJ
- Ceramide 1-Phosphate [cytoplasm] ⇌ Ceramide 1-Phosphate [extracellular]. Crmp hs transport, no gene assigned. PMID 15585321. unknown mechanism for transport, may be vesicular/caveolar/other ... intracellular transport and extracellular export mechanisms must exist - see for example: PMID: 15585321 NJ
- Creatinine [extracellular] ⇌ Creatinine [cytoplasm]. Transport of Creatinine, no gene assigned.
- Cortisol [extracellular] ⇌ Cortisol [cytoplasm]. Cortisol transport, no gene assigned.
- Corticosterone [extracellular] ⇌ Corticosterone [cytoplasm]. Corticosterone transport, no gene assigned.
- Chondroitin Sulfate A (GalNac4S-Glca) Proteoglycan [Golgi] → Chondroitin Sulfate A (GalNac4S-Glca) Proteoglycan [extracellular]. Chondroitin sulfate A transport, golgi to extracellular, no gene assigned.
- Chondroitin Sulfate B / Dermatan Sulfate (Idoa2S-GalNac4S) Proteoglycan [Golgi] → Chondroitin Sulfate B / Dermatan Sulfate (Idoa2S-GalNac4S) Proteoglycan [extracellular]. Chondroitin sulfate B transport, golgi to extracellular, no gene assigned.
- Chondroitin Sulfate C (GalNac6S-Glca) Proteoglycan [Golgi] → Chondroitin Sulfate C (GalNac6S-Glca) Proteoglycan [extracellular]. Chondroitin sulfate C transport, golgi to extracellular, no gene assigned.
- Chondroitin Sulfate D (GlcNac6S-Glca2S) Proteoglycan [Golgi] → Chondroitin Sulfate D (GlcNac6S-Glca2S) Proteoglycan [extracellular]. Chondroitin sulfate D transport, golgi to extracellular, no gene assigned.
- Chondroitin Sulfate E (GalNac4,6Dis-Glca) Proteoglycan [Golgi] → Chondroitin Sulfate E (GalNac4,6Dis-Glca) Proteoglycan [extracellular]. Chondroitin sulfate E transport, golgi to extracellular, no gene assigned.
- Hydrogen Cyanide [extracellular] ⇌ Hydrogen Cyanide [cytoplasm]. Cyanide transport via diffusion (extracellular to cytosol), no gene assigned. assumed to be readily diffusible  MM
- Cystyl-Asparaginyl-Methionine [extracellular] + H+ [extracellular] ⇌ Cystyl-Asparaginyl-Methionine [cytoplasm] + H+ [cytoplasm]. Transport of CysAsnMet, Extracellular, encoded by SLC15A1 or SLC15A2.
- Cystyl-Aspartyl-Phenylalanine [extracellular] + H+ [extracellular] ⇌ Cystyl-Aspartyl-Phenylalanine [cytoplasm] + H+ [cytoplasm]. Transport of CysAspPhe, Extracellular, encoded by SLC15A1 or SLC15A2.
- Cystyl-Cysteine [extracellular] + H+ [extracellular] ⇌ Cystyl-Cysteine [cytoplasm] + H+ [cytoplasm]. Transport of CysCys, Extracellular, encoded by SLC15A1 or SLC15A2.
- Cystyl-Glutaminyl-Methionine [extracellular] + H+ [extracellular] ⇌ Cystyl-Glutaminyl-Methionine [cytoplasm] + H+ [cytoplasm]. Transport of CysGlnMet, Extracellular, encoded by SLC15A1 or SLC15A2.
- Cystyl-Glutamyl-Histidine [extracellular] + H+ [extracellular] ⇌ Cystyl-Glutamyl-Histidine [cytoplasm] + H+ [cytoplasm]. Transport of CysGluHis, Extracellular, encoded by SLC15A1 or SLC15A2.
- Cystyl-Glutamyl-Tryptophan [extracellular] + H+ [extracellular] ⇌ Cystyl-Glutamyl-Tryptophan [cytoplasm] + H+ [cytoplasm]. Transport of CysGluTrp, Extracellular, encoded by SLC15A1 or SLC15A2.
- Cystyl-Leucyl-Threonine [extracellular] + H+ [extracellular] ⇌ Cystyl-Leucyl-Threonine [cytoplasm] + H+ [cytoplasm]. Transport of CysLeuThr, Extracellular, encoded by SLC15A1 or SLC15A2.
- Cystyl-Seryl-Methionine [extracellular] + H+ [extracellular] ⇌ Cystyl-Seryl-Methionine [cytoplasm] + H+ [cytoplasm]. Transport of CysSerMet, Extracellular, encoded by SLC15A1 or SLC15A2.

Subsystem: Transport, extracellular